iRhto1108C (ranaabarghout/kinGEMs): Anaplerotic Reactions
Organism: an organism or community that the file does not name
6 reactions and 5 genes.
The model file names no subsystems; reactions are grouped by the subsystem or pathway that their identifiers have in BiGG, VMH, KEGG or MetaCyc, so a group may be only a fragment of its pathway.

- H2O + diphosphate -> H+ + 2 phosphate in the cytoplasm. inorganic diphosphatase (EC 3.6.1.1), encoded by IPP1 [rt7511]. KEGG R00004.
- (S)-malate + NAD -> CO2 + NADH + pyruvate in the mitochondrion. malic enzyme (NAD) (EC 1.1.1.38), encoded by MAE1 [rt5549]. KEGG R00214.
- ATP + oxaloacetate -> ADP + CO2 + phosphoenolpyruvate in the cytoplasm. phosphoenolpyruvate carboxykinase (EC 4.1.1.49), encoded by PCK1 [rt2473]. KEGG R00341.
- (S)-malate + NADP(+) -> CO2 + NADPH + pyruvate in the mitochondrion. malic enzyme (NADP) (EC 1.1.1.40), encoded by MAE1 [rt5549]. KEGG R00216.
- acetyl-CoA + glyoxylate + H2O -> CoA + H+ + (S)-malate in the cytoplasm. malate synthase (EC 2.3.3.9), encoded by MLS1,DAL7 [rt1089]. KEGG R00472.
- (S)-malate + NADP(+) -> CO2 + NADPH + pyruvate in the cytoplasm. malic enzyme (NADP) (EC 1.1.1.40), encoded by rt4393. KEGG R00216.